P. pastoris model iMT1026 v3 (bcoltman/Kphaffii_NearZero): Methionine metabolism
Organism: Komagataella phaffii GS115
5 reactions and 2 genes.

1. O-succinylhomoserine lyase (elimination), reversible (SHSL4r), EC 4.2.99.9
   H2O + O-Succinyl-L-homoserine <=> H+ + Ammonium + Succinate + 2-Oxobutanoate  (cytosol)

2. O-acetylhomoserine (thiol)-lyase (AHSERL2), EC 2.5.1.49
   Hydrogen sulfide + O-Acetyl-L-homoserine => H+ + L-Homocysteine + Acetate  (cytosol)
   Genes: PAS_chr4_0330

3. homoserine O-trans-acetylase (HSERTAm), EC 2.3.1.31
   Acetyl-CoA + L-Homoserine <=> CoA + O-Acetyl-L-homoserine  (mitochondria)
   Genes: PAS_chr2-1_0383

4. methylthioadenosine nucleosidase (MTAN), EC 3.2.2.9
   H2O + 5-Methylthioadenosine => Adenine + 5-Methylthio-D-ribose  (cytosol)

5. 5-methylthioribose kinase (MTRK), EC 2.7.1.100
   ATP + 5-Methylthio-D-ribose <=> H+ + ADP + 5-Methylthio-5-deoxy-D-ribose 1-phosphate  (cytosol)

Genes: PAS_chr4_0330, PAS_chr2-1_0383